One subsystem of 2702.177 (emmamglass/Gardnerella_Pangenome), a genome-scale metabolic model of Gardnerella vaginalis: 3 reactions and 3 genes.
The model file names no subsystems; reactions are grouped by the subsystem or pathway that their identifiers have in BiGG, VMH, KEGG or MetaCyc, so a group may be only a fragment of its pathway.
Gene identifiers with a prefix, such as emt:CPZ25_004365, appear to be sequence matches in KEGG and can belong to other species.

1. 5,10-methylenetetrahydromethanopterin:glycine hydroxymethyltransferase, EC 2.1.2.-, 2.1.2.1
   H4MPT + L-Serine <=> 5,10-Methylenetetrahydromethanopterin + H2O + Glycine  (cytosol)
   Genes: emt:CPZ25_004365

2. carbon-monoxide,water:ferredoxin oxidoreductase, EC 1.2.7.4
   Reducedferredoxin + CO2 + 3 H+ <=> CO + Oxidizedferredoxin + H2O  (cytosol)
   Genes: cthm:CFE_0172

3. Fructose-Bisphosphate Aldolase, Putative, EC 4.1.2.13
   Glycerone-phosphate + Glyceraldehyde3-phosphate <=> D-fructose-1,6-bisphosphate  (cytosol)
   Genes: gva:HMPREF0424_0114

Genes: emt:CPZ25_004365, cthm:CFE_0172, gva:HMPREF0424_0114

Subsystem: Methane metabolism